Nitrogen metabolism in Streptococcus pyogenes Alab49
Subsystem of Path2Models BMID000000142060, a genome-scale metabolic model of Streptococcus pyogenes Alab49. It holds 4 reactions and 3 genes.
The model assigns no subsystems; reactions are grouped by the KEGG pathway of their KEGG reaction, so a group may be only a fragment of its pathway. Arrows are two-way because the pipeline did not curate directions.

1. L-Glutamate:ammonia ligase (ADP-forming), EC 6.3.1.2
   H(+) + L-glutamine zwitterion + ADP + phosphate ⇌ NH4(+) + ATP + L-glutamate  (intracellular)
   Genes: SPYALAB49_001586
   KEGG R00253

2. Carbon-dioxide:ammonia ligase (ADP-forming,carbamate-phosphorylating), EC 6.3.4.16
   3 H(+) + carbamoyl phosphate(2-) + 2 ADP + phosphate ⇌ CO(2) + NH4(+) + H2O + 2 ATP  (intracellular)
   Genes: SPYALAB49_001251
   KEGG R00149

3. carbonate hydro-lyase (carbon-dioxide-forming), EC 1.6.5.4, 4.2.1.1
   H(+) + bicarbonate ⇌ CO(2) + H2O  (intracellular)
   Genes: SPYALAB49_000234
   KEGG R00132, R10092

4. ATP:carbamate phosphotransferase, EC 2.7.2.2, 6.3.4.16
   ATP + carbamate ⇌ carbamoyl phosphate(2-) + ADP  (intracellular)
   Genes: SPYALAB49_001251
   KEGG R01395